Organism: Mus musculus
Category: Metabolite Pathway / Metabolic
Propagated by homology from PW016098

Steps:
1. L-Serine + PC(18:0/22:6(4Z,7Z,10Z,13Z,16Z,19Z)) => Choline + PS(18:0/22:6(4Z,7Z,10Z,13Z,16Z,19Z)); catalysed by Phosphatidylserine synthase 1 (Ptdss1); EC 2.7.8.-
2. Transport: PS(18:0/22:6(4Z,7Z,10Z,13Z,16Z,19Z)) [Endoplasmic Reticulum Membrane] => PS(18:0/22:6(4Z,7Z,10Z,13Z,16Z,19Z)) [Mitochondrial Inner Membrane]
3. PS(18:0/22:6(4Z,7Z,10Z,13Z,16Z,19Z)) => Carbon dioxide + PE(18:0/22:6(4Z,7Z,10Z,13Z,16Z,19Z)); catalysed by Phosphatidylserine decarboxylase proenzyme, mitochondrial (Pisd)
4. Transport: PE(18:0/22:6(4Z,7Z,10Z,13Z,16Z,19Z)) [Endoplasmic Reticulum Membrane] => PE(18:0/22:6(4Z,7Z,10Z,13Z,16Z,19Z)) [Mitochondrial Inner Membrane]
5. Ethanolamine + Adenosine triphosphate => Adenosine diphosphate + Hydrogen Ion + O-Phosphoethanolamine; catalysed by Choline kinase alpha (Chka); EC 2.7.1.82
6. Cytidine triphosphate + O-Phosphoethanolamine => CDP-Ethanolamine + Pyrophosphate; catalysed by Ethanolamine-phosphate cytidylyltransferase (Pcyt2); EC 2.7.7.14
7. CDP-Ethanolamine + DG(18:0/22:6(4Z,7Z,10Z,13Z,16Z,19Z)/0:0) => Cytidine monophosphate + PE(18:0/22:6(4Z,7Z,10Z,13Z,16Z,19Z)); catalysed by Choline/ethanolaminephosphotransferase 1 (Cept1)

Linked pathways:
Phosphatidylcholine Biosynthesis via PC(18:0/22:6(4Z,7Z,10Z,13Z,16Z,19Z))

Proteins:
Phosphatidylserine synthase 1 (Ptdss1, Q99LH2); Ethanolamine-phosphate cytidylyltransferase (Pcyt2, Q922E4); Choline kinase alpha (Chka, O54804); Choline/ethanolaminephosphotransferase 1 (Cept1, Q8BGS7); Phosphatidylserine decarboxylase proenzyme, mitochondrial (Pisd, Q8BSF4)

Metabolites:
Adenosine diphosphate; Adenosine triphosphate; CDP-Ethanolamine; Carbon dioxide; Choline; Cytidine monophosphate; Cytidine triphosphate; DG(18:0/22:6(4Z,7Z,10Z,13Z,16Z,19Z)/0:0); Ethanolamine; Hydrogen Ion; L-Serine; O-Phosphoethanolamine; PC(18:0/22:6(4Z,7Z,10Z,13Z,16Z,19Z)); PE(18:0/22:6(4Z,7Z,10Z,13Z,16Z,19Z)); PS(18:0/22:6(4Z,7Z,10Z,13Z,16Z,19Z)); Pyrophosphate

Description:
Phosphatidylethanolamines (PE) are a class of phospholipids that incorporate a phosphoric acid headgroup into a diacylglycerol backbone. They are the second most abundant phospholipid in eukaryotic cell membranes, and contrary to phosphatidylcholine, it is concentrated with phosphatidylserine in the cell membrane's inner leaflet. In the visualization, all enzymes that are dark green in colour are membrane-localized. The first pathway synthesizes phosphatidylethanolamine from ethanolamine via the Kennedy pathway. First, the cytosol-localized enzyme choline/ethanolamine kinase catalyzes the conversion of choline into phosphocholine. Second, choline-phosphate cytidylyltransferase, localized to the endoplasmic reticulum membrane, catalyzes the conversion of phosphocholine to CDP-choline. Last, choline/ethanolaminephosphotransferase catalyzes phosphatidylcholine biosynthesis from CDP-choline. It requires either magnesium or manganese ions as cofactors. Phosphatidylethanolamine is also synthesized from phosphatidylserine at the mitochondrial inner membrane by phosphatidylserine decarboxylase. Phosphatidylserine, itself, is synthesized using a base-exchange reaction with phosphatidylcholine. This reaction is catalyzed by phosphatidylserine synthase which is located in the endoplasmic reticulum membrane.

References:
PMID 19468303, PMID 15489334, PMID 15161093, PMID 21183079, PMID 10432300, PMID 16141072, PMID 6862014

Pathway: Phosphatidylethanolamine Biosynthesis PE(18:0/22:6(4Z,7Z,10Z,13Z,16Z,19Z)) (SMP0071441, PW072457)